Aminoacyl-tRNA biosynthesis - Dolichospermum sp. DET69
KEGG pathway dot00970
Organism: Dolichospermum sp. DET69 (Prokaryotes > Bacteria > Cyanobacteriota > Dolichospermum)
Projected from a reference pathway through KEGG orthologs, so not all of it need apply to this organism.
Only part of this genome's gene assignments is listed here.
Class: Genetic Information Processing > Translation

Reactions
L-Alanine => L-Alanyl-tRNA. ATP + L-Alanine + tRNA(Ala) <=> AMP + Diphosphate + L-Alanyl-tRNA (R03038, EC 6.1.1.7). Catalysed by alanyl-tRNA synthetase: alaS (EZY12_12915).
L-Arginine => L-Arginyl-tRNA(Arg). ATP + L-Arginine + tRNA(Arg) <=> AMP + Diphosphate + L-Arginyl-tRNA(Arg) (R03646, EC 6.1.1.19). Catalysed by arginyl-tRNA synthetase: argS (EZY12_20910).
L-Asparagine => L-Asparaginyl-tRNA(Asn). ATP + L-Asparagine + tRNA(Asn) <=> AMP + Diphosphate + L-Asparaginyl-tRNA(Asn) (R03648, EC 6.1.1.22). Catalysed by asparaginyl-tRNA synthetase: asnS (EZY12_20275).
L-Asparaginyl-tRNA(Asn) => L-Aspartyl-tRNA(Asn). L-Asparaginyl-tRNA(Asn) + L-Glutamate + Orthophosphate + ADP <=> L-Aspartyl-tRNA(Asn) + L-Glutamine + ATP + H2O (R04212, EC 6.3.5.6). Catalysed by aspartyl-tRNA(Asn)/glutamyl-tRNA(Gln) amidotransferase subunit B: gatB (EZY12_17415); aspartyl-tRNA(Asn)/glutamyl-tRNA(Gln) amidotransferase subunit C: gatC (EZY12_23080).
Glutaminyl-tRNA => L-Glutamyl-tRNA(Gln). Glutaminyl-tRNA + L-Glutamate + Orthophosphate + ADP <=> L-Glutamyl-tRNA(Gln) + L-Glutamine + ATP + H2O (R03905, EC 6.3.5.7). Catalysed by aspartyl-tRNA(Asn)/glutamyl-tRNA(Gln) amidotransferase subunit B: gatB; aspartyl-tRNA(Asn)/glutamyl-tRNA(Gln) amidotransferase subunit C: gatC.
Glycine => Glycyl-tRNA(Gly). ATP + Glycine + tRNA(Gly) <=> AMP + Diphosphate + Glycyl-tRNA(Gly) (R03654, EC 6.1.1.14). Catalysed by glycyl-tRNA synthetase alpha chain: glyQ (EZY12_05800).
L-Isoleucine => L-Isoleucyl-tRNA(Ile). ATP + L-Isoleucine + tRNA(Ile) <=> AMP + Diphosphate + L-Isoleucyl-tRNA(Ile) (R03656, EC 6.1.1.5). Catalysed by isoleucyl-tRNA synthetase: ileS (EZY12_08455).
L-Leucine => L-Leucyl-tRNA. ATP + L-Leucine + tRNA(Leu) <=> AMP + Diphosphate + L-Leucyl-tRNA (R03657, EC 6.1.1.4). Catalysed by leucyl-tRNA synthetase: leuS (EZY12_08855).
L-Lysine => L-Lysyl-tRNA. ATP + L-Lysine + tRNA(Lys) <=> AMP + Diphosphate + L-Lysyl-tRNA (R03658, EC 6.1.1.6). Catalysed by lysyl-tRNA synthetase, class I: lysS (EZY12_00495).
L-Phenylalanine => L-Phenylalanyl-tRNA(Phe). ATP + L-Phenylalanine + tRNA(Phe) <=> AMP + Diphosphate + L-Phenylalanyl-tRNA(Phe) (R03660, EC 6.1.1.20). Catalysed by phenylalanyl-tRNA synthetase alpha chain: pheS (EZY12_10190).
L-Serine => L-Seryl-tRNA(Ser). ATP + L-Serine + tRNA(Ser) <=> AMP + Diphosphate + L-Seryl-tRNA(Ser) (R03662, EC 6.1.1.11). Catalysed by seryl-tRNA synthetase: serS (EZY12_14245).
L-Tryptophan => L-Tryptophanyl-tRNA(Trp). ATP + L-Tryptophan + tRNA(Trp) <=> AMP + Diphosphate + L-Tryptophanyl-tRNA(Trp) (R03664, EC 6.1.1.2). Catalysed by tryptophanyl-tRNA synthetase: trpS (EZY12_06630).
L-Aspartate => L-Aspartyl-tRNA(Asp). tRNA(Asp) + L-Aspartate + ATP <=> L-Aspartyl-tRNA(Asp) + Diphosphate + AMP (R05577, EC 6.1.1.12). Catalysed by aspartyl-tRNA synthetase: aspS (EZY12_12320).
L-Serine => L-Seryl-tRNA(Sec). ATP + L-Serine + tRNA(Sec) <=> AMP + Diphosphate + L-Seryl-tRNA(Sec) (R08218, EC 6.1.1.11). Catalysed by seryl-tRNA synthetase: serS.

Other genes on the map
EZY12_23265: tRNA-Cys [K14222]
EZY12_00160: tRNA-Tyr [K14236]
